Generated by homology with MetaCyc database (JunGeng/Microbiota-D3): UDP-N-acetylmuramoyl-pentapeptide biosynthesis I (meso-diaminopimelate containing)
Organism: Streptococcus thermophilus JIM 8232
6 reactions and 7 genes.

1. glutamate racemase, EC 5.1.1.3
   L-glutamate <-> D-glutamate  (system)
   Genes: WP_002949483.1

2. UDP-N-acetylmuramoylalanine--D-glutamate ligase;UDP-N-acetylmuramoyl-L-alaninemdashD-glutamate ligase, EC 6.3.2.9
   ATP + UDP-N-acetyl-alpha-D-muramoyl-L-alanine + D-glutamate -> ADP + H+ + phosphate + UDP-N-acetyl-alpha-D-muramoyl-L-alanyl-D-glutamate  (system)
   Genes: murD [WP_011225774.1]

3. D-alanine-D-alanine ligase;D-alaninemdashD-alanine ligase;D-alanine--D-alanine ligase;D-alanine:D-alanine ligase, EC 6.3.2.4
   ATP + 2 D-alanine -> ADP + D-alanyl-D-alanine + H+ + phosphate  (system)
   Genes: WP_014621882.1

4. UDP-N-acetylglucosamine 1-carboxyvinyltransferase;UDP-N-acetylglucosamine enolpyruvyl transferase, EC 2.5.1.7
   phosphoenolpyruvate + UDP-N-acetyl-alpha-D-glucosamine -> phosphate + UDP-N-acetyl-alpha-D-glucosamine-enolpyruvate  (system)
   Genes: WP_014608612.1 or WP_014621667.1

5. UDP-N-acetylenolpyruvylglucosamine reductase;UDP-N-acetylenolpyruvoylglucosamine reductase, EC 1.3.1.98
   NADPH + H+ + UDP-N-acetyl-alpha-D-glucosamine-enolpyruvate -> NADP+ + UDP-N-acetyl-alpha-D-muramate  (system)
   Genes: WP_014608604.1

6. UDP-N-acetylmuramatemdashL-alanine ligase;UDP-N-acetylmuramate--L-alanine ligase;UDP-N-acetylmuramoyl--L-alanine ligase, EC 6.3.2.8
   ATP + L-alanine + UDP-N-acetyl-alpha-D-muramate -> ADP + UDP-N-acetyl-alpha-D-muramoyl-L-alanine + H+ + phosphate  (system)
   Genes: WP_014607936.1